712411.0 (lanl/friendlyNets): Riboflavin metabolism
Organism: Olsenella sp. oral taxon 807
9 reactions and 6 genes.
The model file names no subsystems; reactions are grouped by the subsystem or pathway that their identifiers have in BiGG, VMH, KEGG or MetaCyc, so a group may be only a fragment of its pathway.

- D-Ribulose5-phosphate -> Formate + 3-4-dihydroxy-2-butanone4-phosphate + H+ in the cytosol. D-ribulose 5-phosphate formate-lyase (L-3,4-dihydroxybutan-2-one 4-phosphate-forming) (EC 4.1.99.12), encoded by WP_050341048.1.
- 4--1-D-Ribitylamino-5-aminouracil + 3-4-dihydroxy-2-butanone4-phosphate -> 6-7-Dimethyl-8--1-D-ribityllumazine + 2 H2O + Phosphate + H+ in the cytosol. 5-amino-6-(D-ribitylamino)uracil butanedionetransferase (EC 2.5.1.78), encoded by WP_050341050.1.
- H+ + 2 6-7-Dimethyl-8--1-D-ribityllumazine -> Riboflavin + 4--1-D-Ribitylamino-5-aminouracil in the cytosol. 6,7-Dimethyl-8-(1-D-ribityl)lumazine:6,7-dimethyl-8-(1-D-ribityl)lumazine 2,3-butanediyltransferase (EC 2.5.1.9), encoded by WP_050341047.1.
- Riboflavin + ATP -> FMN + ADP + H+ in the cytosol. ATP:riboflavin 5'-phosphotransferase (EC 2.7.1.26), encoded by WP_157051425.1.
- ATP + FMN -> PPi + FAD in the cytosol. ATP:FMN adenylyltransferase (EC 2.7.7.2), encoded by WP_157051425.1.
- GTP + 3 H2O -> 2,5-Diamino-6-(5'-phosphoribosylamino)-4-pyrimidineone + PPi + Formate + 3 H+ in the cytosol. GTP 7,8-8,9-dihydrolase (diphosphate-forming) (EC 3.5.4.25), encoded by WP_216597278.1 or WP_050341048.1.
- H2O + H+ + 2,5-Diamino-6-(5'-phosphoribosylamino)-4-pyrimidineone -> 5-Amino-6--5-phosphoribosylaminouracil + NH3 in the cytosol. 2,5-Diamino-6-hydroxy-4-(5-phosphoribosylamino)-pyrimidine 2-aminohydrolase (EC 3.5.4.26), encoded by WP_050341045.1.
- 5-Amino-6--5-phosphoribitylaminouracil + NADP <-> NADPH + H+ + 5-Amino-6--5-phosphoribosylaminouracil in the cytosol. 5-amino-6-(5-phosphoribitylamino)uracil:NADP+ 1'-oxidoreductase (EC 1.1.1.193), encoded by WP_050341045.1.
- 2,5-diamino-6-ribitylamino-4(3H)-pyrimidinone 5'-phosphate + H2O + H+ -> NH3 + 5-Amino-6--5-phosphoribitylaminouracil in the cytosol. 2,5-diamino-6-ribitylamino-4(3H)-pyrimidinone 5'-phosphate deaminase (EC 3.5.4.-), encoded by WP_050341045.1.